A KEGG organism pathway
Organism: Sphingomonas sp. MS122 (Prokaryotes > Bacteria > Alphaproteobacteria > Sphingomonas)
Projected from a reference pathway through KEGG orthologs, so not all of it need apply to this organism.
Only part of this genome's gene assignments is listed here.

Reactions
  CDP-diacylglycerol => Phosphatidylglycerophosphate. CDP-diacylglycerol + sn-Glycerol 3-phosphate <=> CMP + Phosphatidylglycerophosphate (R01801, EC 2.7.8.5). Catalysed by CDP-diacylglycerol---glycerol-3-phosphate 3-phosphatidyltransferase: pgsA (ACO227_15355).

This pathway is Glycerophospholipid metabolism - Sphingomonas sp. MS122.
KEGG pathway spms00564
Class: Metabolism > Lipid metabolism
